Listeria_grayi_DSM_20601 (opencobra/cobratoolbox): Reactions with no subsystem
Organism: Listeria grayi DSM 20601
1 reaction.

1. biomass525
   0.0078094 NADP+ + 34.7965 H2O + 0.0078094 acyl carrier protein + 0.0078094 CoA + 0.0078094 S-Adenosyl-L-methionine + 0.0078094 NAD+ + 0.5958 Glycine + 40.1701 ATP + 0.25601 L-glutamate(1-) + 0.25601 L-glutamine + 0.011747 dTTP + 0.2091 GTP + 0.12988 CTP + 0.011747 dATP + 0.011747 dCTP + 0.011747 dGTP + 0.23468 L-aspartate(1-) + 0.50006 L-alanine + 0.092623 L-histidine + 0.43866 L-leucine + 0.24665 L-threonine + 0.08898 L-cysteine + 0.28827 L-argininium(1+) + 0.23468 L-asparagine + 0.0078094 calcium(2+) + 0.0078094 potassium + 0.0078094 Co2+ + 0.14027 UTP + 0.2097 L-serine + 0.0078094 Cu2+ + 0.0078094 FAD + 0.33355 L-lysinium(1+) + 0.0078094 Fe2+ + 0.0078094 Fe3+ + 0.14934 L-methionine + 0.18056 L-phenylalanine + 0.21543 L-proline + 0.13425 L-tyrosine + 0.28255 L-isoleucine + 0.0078094 magnesium + 0.0078094 Mn2+ + 0.092476 Undecaprenyl diphosphate + 0.092476 Peptidoglycan polymer (n subunits) + 0.0078094 Pyridoxal 5'-phosphate + 0.0078094 Riboflavin + 0.0078094 sulfate + 0.055157 L-tryptophan + 0.4116 L-valine + 0.0078094 Zinc + DNA replication + Protein biosynthesis + 0.0078094 Chloride + RNA transcription → 40 H+ + 39.9922 phosphate + 0.6024 Diphosphate + 40 ADP + 0.0078094 apoprotein + Produced biomass + 0.092476 Peptidoglycan polymer (n-1 subunits)  (cytosol)